1496.2356.PATRIC.KEGGprot.bhi (csbl/cdifficile_diet_interactions), a genome-scale metabolic model of an organism or community that the file does not name: subsystems with one or two reactions
The model file names no subsystems; reactions are grouped by the subsystem or pathway that their identifiers have in BiGG, VMH, KEGG or MetaCyc, so a group may be only a fragment of its pathway.
The model names genes by KEGG entries, such as apv:Apar_0129. These are probably homologs, not this organism's own genes.

1. 1-deoxy-1-imino-D-erythrose 4-phosphate synthase, EC 2.2.1.1
   ribose-5-phosphate + Aminofructose 6-phosphate ⇌ Iminoerythrose 4-phosphate + Sedoheptulose7-phosphate  (cytosol)
   Genes: apv:Apar_0129 or rfa:A3L23_04943 or cdf:CD630_34590 or cdf:CD630_23210 or cdf:CD630_23220 or cdf:CD630_34600
Subsystem: Biosynthesis of ansamycins

1. Transketolase, Putative, EC 2.2.1.1
   D-fructose-6-phosphate + Glyceraldehyde3-phosphate ⇌ D-Erythrose4-phosphate + D-Xylulose5-phosphate  (cytosol)
   Genes: apv:Apar_0129 or rfa:A3L23_04943 or cdf:CD630_34590 or cdf:CD630_23210 or cdf:CD630_23220 or cdf:CD630_34600
2. Sedoheptulose 1,7-Bisphosphate D-Glyceraldehyde-3-Phosphate-Lyase, EC 4.1.2.-, 4.1.2.13
   Glycerone-phosphate + D-Erythrose4-phosphate ⇌ Sedoheptulose 1,7-bisphosphate  (cytosol)
   Genes: cdc:CD196_2932 or cdc:CD196_0388
Subsystem: Carbon fixation in photosynthetic organisms

1. ATP:molybdopterin adenylyltransferase, EC 2.7.7.75
   Molybdopterin + ATP ⇌ 5'-O-{[({[(5aR,8R,9aR)-2-amino-4-oxo-6-sulfanyl-7-sulfido-3,5,5a,8,9a,10-hexahydro-4H-pyrano[3,2-g]pteridin-8-yl]methoxy}phosphinato)oxy]phosphinato}adenosine + PPi  (cytosol)
   Genes: psub:Pelsub_P1356 or pdc:CDIF630_01900
2. Adenylyl-Molybdopterin:Molybdate Molybdate Transferase (Amp-Forming), EC 2.10.1.1
   Molybdate + H+ + 5'-O-{[({[(5aR,8R,9aR)-2-amino-4-oxo-6-sulfanyl-7-sulfido-3,5,5a,8,9a,10-hexahydro-4H-pyrano[3,2-g]pteridin-8-yl]methoxy}phosphinato)oxy]phosphinato}adenosine ⇌ Mo-molybdopterin + H2O + AMP  (cytosol)
   Genes: lxl:KDY119_02433 or vsh:BSZ05_14525 or aai:AARI_04680 or cdc:CD196_0962 or dde:Dde_3228 or iva:Isova_2221
Subsystem: molybdenum cofactor biosynthesis

1. N-(6-Aminohexanoyl)-6-aminohexanoate amidohydrolase, EC 3.5.1.46
   N-(6-Aminohexanoyl)-6-aminohexanoate + H2O ⇌ 2 Epsilcapramine  (cytosol)
   Genes: arr:ARUE_c40930
Subsystem: nylon-6 oligomer degradation

1. FMNH2:NAD+ oxidoreductase, EC 1.5.1.-, 1.5.1.29, 1.5.1.39
   FMNH2 + NAD ⇌ FMN + NADH + H+  (cytosol)
   Genes: mpi:Mpet_2012 or bay:RBAM_004110 or fpa:FPR_06350
2. FMN reductase, EC 1.5.1.-, 1.5.1.29, 1.5.1.38
   NADPH + FMN + H+ ⇌ NADP + FMNH2  (cytosol)
   Genes: mpi:Mpet_2012 or bay:RBAM_004110 or bmur:ABE28_013650 or fpa:FPR_06350
Subsystem: Butirosin and neomycin biosynthesis

1. (2-Aminoethyl)phosphonate:pyruvate aminotransferase, EC 2.6.1.37
   Ciliatine + Pyruvate ⇌ L-Alanine + Phosphonoacetaldehyde  (cytosol)
   Genes: cdc:CD196_0687
2. 2-Phosphonoacetaldehyde phosphonohydrolase, EC 3.11.1.1
   Phosphonoacetaldehyde + H2O → Phosphate + H+ + Acetaldehyde  (cytosol)
   Genes: cdc:CD196_2693
Subsystem: Phosphonate and phosphinate metabolism

1. D-Arabinose-5-Phosphate Aldose-Ketose-Isomerase, EC 5.3.1.13
   D-Ribulose5-phosphate ⇌ D-Arabinose5-phosphate  (cytosol)
   Genes: ncb:C0V82_16690 or pdc:CDIF630_03312 or cdc:CD196_3443
Subsystem: superpathway of (Kdo)2-lipid A biosynthesis

1. Carbonic acid hydro-lyase, EC 4.2.1.1
   H+ + H2CO3 ⇌ H2O + CO2  (cytosol)
   Genes: aza:AZKH_0511 or cdf:CD630_22130
Subsystem: cyanate degradation

1. Glutathione: 15-HPETE oxidoreductase, EC 1.11.1.9
   15(S)-HPETE + 2 GSH → Oxidized glutathione + 15(S)-HETE + H2O  (cytosol)
   Genes: hyh:D3Y59_01250
2. Glutathione: 5-HPETE oxidoreductase, EC 1.11.1.9
   5(S)-HPETE + 2 GSH → 5-HETE + H2O + Oxidized glutathione  (cytosol)
   Genes: hyh:D3Y59_01250
Subsystem: Arachidonic acid metabolism

1. Atp:3'-Dephospho-Coa 5-Triphosphoribosyltransferase, EC 2.4.2.52, 2.7.8.25
   Dephospho-CoA + ATP ⇌ 2'-(5''-triphosphoribosyl)-3'-dephospho-CoA + Adenine  (cytosol)
   Genes: auh:AWM75_07060
Subsystem: citrate lyase activation

1. scyllo-inositol:NADP+ oxidoreductase, EC 1.1.1.-, 1.1.1.371
   scyllo-Inositol + NADP ⇌ 2-Inosose + NADPH + H+  (cytosol)
   Genes: cdc:CD196_2699
2. D-Chiro-Inositol:Nad+ Oxidoreductase, EC 1.1.1.18, 1.1.1.369
   (+)-chiro-inositol + NAD ⇌ (2R,3R,4S,5S,6R)-2,3,4,5,6-pentahydroxycyclohexanone + NADH + H+  (cytosol)
   Genes: str:Sterm_4008 or phy:AJ81_08215
Subsystem: Inositol phosphate metabolism

1. Isochorismate pyruvate-hydrolase, EC 3.3.2.1
   Isochorismate + H2O ⇌ 2,3-Dihydroxy-2,3-dihydrobenzoate + Pyruvate  (cytosol)
   Genes: thp:BG95_01290
Subsystem: Biosynthesis of siderophore group nonribosomal peptides

1. Sulfatide sulfohydrolase, EC 3.1.6.1, 3.1.6.8
   Sulfatide + H2O ⇌ Sulfate + H+ + Cerebroside  (cytosol)
   Genes: vir:X953_15095
2. Acylneuraminyl hydrolase, EC 3.2.1.18
   Cerebroside + 5-acetamido-3,5-dideoxy-D-glycero-beta-D-galacto-non-2-ulopyranosonate ⇌ GM4 + H2O  (cytosol)
   Genes: tpyo:X956_00875
Subsystem: Sphingolipid metabolism

1. S-Methyl-5'-Thioadenosine Amidohydrolase, EC 3.5.4.31
   5-Methylthioadenosine + H2O + H+ ⇌ 5'-Deoxy-5'-methylthioinosine + NH3  (cytosol)
   Genes: barc:AOA65_0527 or cdc:CD196_1953 or cdc:CD196_2546 or abao:BEQ56_08585 or cdf:CD630_20820
Subsystem: S-methyl-5'-thioadenosine degradation III

1. Udp-N-Acetyl-D-Glucosamine:Undecaprenyl-Phosphate N-Acetyl-D-Glucosamine Phosphotransferase, EC 2.7.8.33
   UDP-N-acetylglucosamine + Undecaprenylphosphate ⇌ Undecaprenyl diphospho N-acetyl-glucosamine + UMP  (cytosol)
   Genes: pdc:CDIF630_01367
Subsystem: enterobacterial common antigen biosynthesis

1. Trichloroethanol:NAD+ oxidoreductase, EC 1.1.1.1
   Chloral hydrate + NADH + H+ ⇌ Trichloroethanol + H2O + NAD  (cytosol)
   Genes: toc:Toce_0214 or pfu:PF0075
Subsystem: Metabolism of xenobiotics by cytochrome P450

1. Alcohol:Nad+ Oxidoreductase, EC 1.1.1.1
   (2-Naphthyl)methanol + NAD ⇌ 2-Naphthaldehyde + NADH + H+  (cytosol)
   Genes: toc:Toce_0214 or cdc:CD196_0353 or pdc:CDIF630_03291 or pfu:PF0075 or cdc:CD196_2753
2. 1-Hydroxymethylnaphthalene:Nad+ Oxidoreductase, EC 1.1.1.1
   1-Naphthalenemethanol + NAD ⇌ 1-Naphthaldehyde + NADH + H+  (cytosol)
   Genes: toc:Toce_0214 or cdc:CD196_0353 or pdc:CDIF630_03291 or pfu:PF0075 or cdc:CD196_2753
Subsystem: Naphthalene degradation

1. Retinol Dehydrogenase, EC 1.1.1.1, 1.1.1.105
   Retinol + NAD ⇌ Retinal + NADH + H+  (cytosol)
   Genes: toc:Toce_0214 or pfu:PF0075
Subsystem: Retinol metabolism

1. Dtdp-L-Mycarose:Demethyllactenocin 4'-O-Alpha-Mycarosyltransferase, EC 2.4.1.-
   dTDP-L-mycarose + Demethyllactenocin ⇌ dTDP + Demethylmacrocin  (cytosol)
   Genes: ag:AAD41824
Subsystem: Biosynthesis of 12-, 14- and 16-membered macrolides

1. Acetyl-Coa C-Acyltransferase, Putative / 3-Ketoacyl-Coa Thiolase, Putative, EC 2.3.1.16, 2.3.1.9
   Acetyl-CoA + Butyryl-CoA ⇌ 3-Oxohexanoyl-CoA + CoA  (cytosol)
   Genes: cdc:CD196_2517 or cdf:CD630_10590 or cdc:CD196_2758
2. Palmitoyl-Coa Deacylase, EC 3.1.2.2, 3.1.2.22
   H2O + Palmitoyl-CoA → CoA + H+ + Palmitate  (cytosol)
   Genes: hhy:Halhy_3688 or rst:ATY39_10555
Subsystem: Fatty acid elongation

1. (E)-cinnamoyl-CoA:(R)-phenyllactate CoA-transferase, EC 2.8.3.17
   (E)-Cinnamoyl-CoA + PLCT ⇌ (R)-Phenyllactyl-CoA + (E)-Cinnamate + H+  (cytosol)
   Genes: cby:CLM_3725 or piv:NCTC13079_00074
Subsystem: Tropane, piperidine and pyridine alkaloid biosynthesis

1. rxn04482
   (S)-4-Hydroxymandelate + FMN ⇌ 4-Hydroxybenzoylformate + FMNH2  (cytosol)
   Genes: cdc:CD196_1125 or cdc:CD196_2228
Subsystem: Biosynthesis of vancomycin group antibiotics

1. Pyruvate Dehydrogenase, EC 1.2.1.-, 1.2.1.M10, 1.2.4.1
   NAD + CoA + Pyruvate ⇌ NADH + CO2 + Acetyl-CoA  (cytosol)
   Genes: cdc:CD196_0039 or lhf:JCM16775_0837 or lgo:JCM16774_1759 or cdc:CD196_0040 or cdc:CD196_0669
Subsystem: pyruvate fermentation to acetate and lactate I

1. R06113, EC 3.2.1.122, 3.2.1.93
   H2O + Trehalose 6-phosphate ⇌ beta-D-Glucose + beta-D-Glucose 6-phosphate  (cytosol)
   Genes: cdc:CD196_2354 or cdc:CD196_2847 or cdf:CD630_08640 or elp:P12B_c3817 or pdc:CDIF630_01494 or cdc:CD196_2883
Subsystem: trehalose degradation I (low osmolarity)

1. Phosphoenolpyruvate:glycerone phosphotransferase, EC 2.7.1.121
   Glycerone + Phosphoenolpyruvate → Pyruvate + Glycerone-phosphate  (cytosol)
   Genes: alf:CFBP5473_16445 or aua:M673_19535 or mant:BHD05_11420
Subsystem: glycerol degradation V

1. 2-Hydroxy-5-methyl-cis,cis-muconic-semialdehyde formylhydrolase, EC 3.7.1.9
   2-Hydroxy-5-methyl-cis,cis-muconic semialdehyde + H2O → 2-Hydroxy-cis-hex-2,4-dienoate + Formate + H+  (cytosol)
   Genes: pnp:IJ22_48610
Subsystem: Xylene degradation

1. epsilon-Caprolactone lactonohydrolase, EC 3.1.1.-, 3.1.1.17
   2-Oxepanone + H2O → 6-Hydroxyhexanoate + H+  (cytosol)
   Genes: kphy:AOZ06_24390 or lmoi:VV02_16325
2. N-cyclohexylformamide hydro-lyase, EC 4.2.1.103
   N-Cyclohexylformamide + H+ ⇌ Cyclohexyl isocyanide + H2O  (cytosol)
   Genes: sip:N597_07555 or mey:TM49_15320
Subsystem: Caprolactam degradation

1. Glu-Trna(Gln):L-Glutamine Amido-Ligase(Adp-Forming), EC 6.3.5.7
   Glu-tRNA(Gln) + H2O + ATP + L-Glutamine ⇌ Gln-tRNA(Gln) + ADP + Phosphate + L-Glutamate + H+  (cytosol)
   Genes: meth:MBMB1_0186
Subsystem: Aminoacyl-tRNA biosynthesis

1. 5-Methyltetrahydrofolate:Corrinoid Co-Methyltransferase, EC 2.1.1.-, 2.1.1.258, 2.3.1.169
   Corrinoid + 5-Methyltetrahydrofolate + H+ ⇌ Methylcorrinoid + Tetrahydrofolate  (cytosol)
   Genes: cdf:CD630_07270
2. Succinyl-Coa:Malate Coa-Transferase, EC 2.8.3.-, 2.8.3.22
   Succinyl-CoA + L-Malate ⇌ Malyl-CoA + Succinate  (cytosol)
   Genes: cau:Caur_0178
Subsystem: Carbon fixation pathways in prokaryotes

1. 3-Hydroxy-3-(4-Methylpent-3-En-1-Yl)Glutaryl-Coa Acetate-Lyase (7-Methyl-3-Oxooct-6-Enoyl-Coa-Forming), EC 4.1.3.26, 4.1.3.4
   3-Hydroxy-3-(4-methylpent-3-en-1-yl)glutaryl-CoA ⇌ 7-Methyl-3-oxo-6-octenoyl-CoA + Acetate  (cytosol)
   Genes: cdc:CD196_0747
Subsystem: Geraniol degradation

1. R07385, EC 3.1.4.4
   Plasmenylethanolamine + H2O ⇌ 2-Acyl-1-(1-alkenyl)-sn-glycero-3-phosphate + H+ + Aminoethanol  (cytosol)
   Genes: dex:HWD60_04795
Subsystem: Ether lipid metabolism

1. Dtdp-4-Dehydro-6-Deoxy-Alpha-D-Glucopyranose:Dtdp-3-Dehydro-6-Deoxy-Alpha-D-Galactopyranose Isomerase, EC 5.3.2.3
   dTDP-4-oxo-6-deoxy-D-glucose ⇌ TDP-3-keto-6-deoxy--alphaD-galactose  (cytosol)
   Genes: ag:AAS55720
2. Dtdp-3-Amino-3,6-Dideoxy-Alpha-D-Galactopyranose:2-Oxoglutarate Aminotransferase, EC 2.6.1.90
   dTDP-3-amino-3,6-dideoxy-alpha-D-galactopyranose + 2-Oxoglutarate ⇌ TDP-3-keto-6-deoxy--alphaD-galactose + L-Glutamate  (cytosol)
   Genes: ag:AAS55722
Subsystem: dTDP-3-acetamido-alpha-D-fucose biosynthesis

1. (S)-3-Hydroxybutanoyl-CoA:NADP+ oxidoreductase, EC 1.1.1.157, 1.1.1.36
   3-Hydroxybutanoyl-CoA + NADP ⇌ NADPH + H+ + Acetoacetyl-CoA  (cytosol)
   Genes: cdf:CD630_10580
Subsystem: acetyl-CoA fermentation to butanoate II

1. GDPmannose:dolichyl-phosphate O-beta-D-mannosyltransferase, EC 2.4.1.83
   Dolichyl phosphate + H+ + GDP-mannose ⇌ Dolichyl phosphate D-mannose + GDP  (cytosol)
   Genes: clg:Calag_0379 or hals:D7D81_14135
Subsystem: N-Glycan biosynthesis

1. Lycopene Beta-Cyclase, EC 5.5.1.19
   Lycopene → gamma-Carotene  (cytosol)
   Genes: ava:Ava_4521
Subsystem: Carotenoid biosynthesis

1. Androsta-1,4-Diene-3,17-Dione,Nadh:Oxygen Oxidoreductase (9Alpha-Hydroxylating), EC 1.14.13.142
   1,4-Androstadiene-3,17-dione + NADH + O2 + H+ → 9alpha-Hydroxyandrosta-1,4-diene-3,17-dione + H2O + NAD  (cytosol)
   Genes: gmr:GmarT_59890
Subsystem: Steroid degradation

1. 2-Oxoglutarate dehydrogenase complex, EC 1.2.1.M9, 1.2.4.2, 1.8.1.4
   NAD + CoA + 2-Oxoglutarate ⇌ NADH + CO2 + Succinyl-CoA  (cytosol)
   Genes: cdc:CD196_0040 or cdc:CD196_0669
Subsystem: superpathway of cytosolic glycolysis (plants), pyruvate dehydrogenase and TCA cycle

1. D-Alanine:(R)-Lactate Ligase (Adp-Forming), EC 6.1.2.1
   ATP + D-Alanine + D-Lactate ⇌ (2R)-2-(D-Alanyloxy)propanoic acid + ADP + Phosphate  (cytosol)
   Genes: efa:EF2294
Subsystem: vancomycin resistance I

1. Estrone 3-sulfate sulfohydrolase, EC 3.1.6.1, 3.1.6.2
   Estrone 3-sulfate + H2O → Estrone + Sulfate + H+  (cytosol)
   Genes: vir:X953_15095
Subsystem: Steroid hormone biosynthesis

1. Succinyl-CoA:citramalate CoA-transferase, EC 2.8.3.7
   S-Citramalate + Succinyl-CoA ⇌ L-Citramalyl-CoA + Succinate  (cytosol)
   Genes: cau:Caur_0178
Subsystem: C5-Branched dibasic acid metabolism

1. benzene-1,4-diol synthase, EC 3.5.4.-
   p-Aminophenol + H2O + H+ ⇌ NH3 + Quinol  (cytosol)
Subsystem: 4-aminophenol degradation

1. L-Aspartate-4-Semialdehyde Hydro-Lyase (Adding Pyruvate And Cyclizing), EC 4.2.1.52
   Pyruvate + L-Aspartate4-semialdehyde → Dihydrodipicolinate + 2 H2O + H+  (cytosol)
Subsystem: L-lysine biosynthesis I

1. RXN-9458.ce
   2 Fe2+ [extracellular] ⇌ 2 Fe2+ [cytosol]
Subsystem: iron reduction and absorption

1. Histidase, EC 4.3.1.3
   L-Histidine → Urocanate + NH3  (cytosol)
Subsystem: L-histidine degradation I

1. Trans-Rxn0-239.Cp
   Nitrate [extracellular] + Nitrite [extracellular] ⇌ Nitrate [cytosol] + Nitrite [cytosol]
Subsystem: nitrate reduction I (denitrification)

1. (-)-Beta-Phellandrene Synthase, EC 4.2.3.52
   Geranyldiphosphate → PPi + H+ + (-)-beta-Phellandrene  (cytosol)
Subsystem: oleoresin monoterpene volatiles biosynthesis

1. rxn41427_c, EC 2.8.1.m
   2 Reduced-ferredoxins + 3 H+ + H2S + L-Aspartate4-semialdehyde ⇌ 2 Oxidized-ferredoxins + H2O + Homocysteine  (cytosol)
Subsystem: L-methionine biosynthesis IV (archaea)

1. Farnesyl Diphosphate:Isopentenyl Diphosphate Farnesyl Cistransferase, EC 2.5.1.-
   Isopentenyldiphosphate + Farnesyldiphosphate → trans,trans,cis-Geranylgeranyl diphosphate + PPi + H+  (cytosol)
Subsystem: rubber biosynthesis

1. SULFITE-REDUCTASE-FERREDOXIN-RXN, EC 1.8.7.1
   3 H2O + H2S + 6 Oxidized-ferredoxins ⇌ 6 H+ + Sulfite + 6 Reduced-ferredoxins  (cytosol)
Subsystem: assimilatory sulfate reduction II

1. Coupling Factors (F0, F1 And Cf1), EC 3.6.3.14, 7.1.2.2
   H2O [extracellular] + ATP [cytosol] + 3 H+ [extracellular] ⇌ ADP [cytosol] + Phosphate [cytosol] + 4 H+ [cytosol]
Subsystem: ATP biosynthesis

1. Udp-N-Acetyl-D-Mannosamine:N-Acetyl-Beta-D-Glucosaminyldiphosphoundecaprenol Beta-1,4-N-Acetylmannosaminyltransferase, EC 2.4.1.187
   Undecaprenyl diphospho N-acetyl-glucosamine + UDP-N-acetyl-D-mannosamine ⇌ N-Acetyl-beta-D-mannosaminyl-1,4-N-acetyl-D- glucosaminyldiphosphoundecaprenol + UDP  (cytosol)
Subsystem: poly(ribitol phosphate) wall teichoic acid biosynthesis I (B. subtilis)